147802.91 (emmamglass/ProbioticsAndWomensHealth): Pantothenate and CoA biosynthesis
Organism: Lactobacillus iners
9 reactions and 6 genes.
The model file names no subsystems; reactions are grouped by the subsystem or pathway that their identifiers have in BiGG, VMH, KEGG or MetaCyc, so a group may be only a fragment of its pathway.
The model names genes by KEGG entries, such as ljo:LJ_0271. These are probably homologs, not this organism's own genes.

1. CoA:apo-[acyl-carrier-protein] pantetheinephosphotransferase, EC 2.7.8.-, 2.7.8.7
   apo-ACP + CoA <=> Adenosine 3-5-bisphosphate + ACP  (cytosol)
   Genes: ljo:LJ_0271

2. ATP:pantothenate 4'-phosphotransferase, EC 2.7.1.33, 2.7.1.34
   Pantetheine + ATP <=> Phosphopantetheine + ADP + H+  (cytosol)
   Genes: lga:LGAS_1674

3. Pantetheine-Phosphate Adenylyltransferase, EC 2.7.7.3
   Phosphopantetheine + ATP => Dephospho-CoA + PPi  (cytosol)
   Genes: ljo:LJ_0999

4. Dephospho-Coa Kinase, EC 2.7.1.24
   ATP + Dephospho-CoA => ADP + CoA + H+  (cytosol)
   Genes: lke:WANG_0242

5. ATP:pantothenate 4'-phosphotransferase, EC 2.7.1.33
   PAN + ATP <=> 4-phosphopantothenate + ADP + H+  (cytosol)
   Genes: lga:LGAS_1674

6. (R)-4'-Phosphopantothenate:L-Cysteine Ligase, EC 6.3.2.5
   4-phosphopantothenate + CTP + L-Cysteine => PPi + CMP + 2 H+ + (R)-4'-Phosphopantothenoyl-L-cysteine  (cytosol)
   Genes: ljo:LJ_0902

7. ATP:pantothenate 4'-phosphotransferase, EC 2.7.1.33
   N-Pantothenoylcysteine + ATP <=> (R)-4'-Phosphopantothenoyl-L-cysteine + ADP + H+  (cytosol)
   Genes: lga:LGAS_1674

8. N-[(R)-4'-Phosphopantothenoyl]-L-cysteine carboxy-lyase, EC 4.1.1.36
   (R)-4'-Phosphopantothenoyl-L-cysteine + H+ => CO2 + Phosphopantetheine  (cytosol)
   Genes: ljo:LJ_0902

9. (R)-Pantoate:NADP+ 2-oxidoreductase, EC 1.1.1.169
   Pantoate + NADP <=> 2-Dehydropantoate + NADPH + H+  (cytosol)
   Genes: sdz:Asd1617_00381

Genes: ljo:LJ_0271, ljo:LJ_0999, lga:LGAS_1674, sdz:Asd1617_00381, lke:WANG_0242, ljo:LJ_0902